Butirosin and neomycin biosynthesis in Streptococcus pneumoniae (strain 70585)
Subsystem of Path2Models BMID000000140892, a genome-scale metabolic model of Streptococcus pneumoniae (strain 70585). It holds 1 reaction and 1 gene.
The model assigns no subsystems; reactions are grouped by the KEGG pathway of their KEGG reaction, so a group may be only a fragment of its pathway. Arrows are two-way because the pipeline did not curate directions.

1. ATP:D-glucose 6-phosphotransferase (MNXR2720_i), EC 2.7.1.1, 2.7.1.2
   H(+) + beta-D-glucose 6-phosphate(2-) + ADP <=> ATP + D-glucopyranose  (intracellular)
   Genes: SP70585_0727